One subsystem of G62_carveme (liaochen1988/Deep_learning_metabolomics_Sergei), a genome-scale metabolic model of an organism or community that the file does not name: 6 reactions and 2 genes.
The model file names no subsystems; reactions are grouped by the subsystem or pathway that their identifiers have in BiGG, VMH, KEGG or MetaCyc, so a group may be only a fragment of its pathway.

1. Aspartate-semialdehyde dehydrogenase, EC 1.2.1.11
   L-Aspartate 4-semialdehyde + Nicotinamide adenine dinucleotide phosphate + Phosphate <=> 4-Phospho-L-aspartate + H+ + Nicotinamide adenine dinucleotide phosphate - reduced  (cytosol)
   Genes: FOGANPOJ_01783

2. Aspartate kinase, EC 2.7.2.4
   L-Aspartate + ATP <=> 4-Phospho-L-aspartate + ADP  (cytosol)

3. Threonine synthase, EC 4.2.3.1
   H2O + O-Phospho-L-homoserine => Phosphate + L-Threonine  (cytosol)
   Genes: FOGANPOJ_01152

4. Diaminopimelate epimerase, EC 5.1.1.7
   LL-2,6-Diaminoheptanedioate <=> Meso-2,6-Diaminoheptanedioate  (cytosol)

5. Diaminopimelate decarboxylase, EC 4.1.1.20
   Meso-2,6-Diaminoheptanedioate + H+ => CO2 + L-Lysine  (cytosol)

6. Dihydrodipicolinate synthase
   L-Aspartate 4-semialdehyde + Pyruvate => 2,3-Dihydrodipicolinate + 2 H2O + H+  (cytosol)

Subsystem: Threonine and Lysine Metabolism